AGORA2 Clostridium botulinum BKT015925: Glycolysis/gluconeogenesis
Organism: Clostridium botulinum BKT015925
24 reactions and 43 genes.

1. Acetyl Coenzyme A Synthetase, EC 6.2.1.1
   Acetate + ATP + CoA → Acetyl-CoA + AMP + Diphosphate  (cytosol)

2. alcohol dehydrogenase (ethanol), EC 1.1.1.1, 1.1.1.71
   Ethanol + NAD+ ⇌ Acetaldehyde + H+ + NADH  (cytosol)
   Genes: (WP_019278548.1 or WP_013726137.1 or WP_013725933.1 or WP_019278609.1) or (WP_019278609.1 or WP_013725933.1 or WP_013726137.1 or WP_019278548.1)

3. Enolase, EC 4.2.1.11
   D-Glycerate 2-phosphate ⇌ H2O + Phosphoenolpyruvate  (cytosol)
   Genes: 929506.3.895_3.peg

4. Pyruvate Kinase, EC 2.7.1.40
   ADP + H+ + Phosphoenolpyruvate → ATP + Pyruvate  (cytosol)
   Genes: 929506.3.769_36.peg

5. L-Lactate Dehydrogenase, EC 1.1.1.27
   L-lactate + NAD+ ⇌ H+ + NADH + Pyruvate  (cytosol)
   Genes: (CBC4_RS03050 or WP_013726170.1 or CBC4_RS09870 or WP_029169716.1) or (WP_029169716.1 or CBC4_RS09870 or CBC4_RS03050 or WP_013726170.1)

6. fructose-1-phosphate kinase, EC 2.7.1.56
   ATP + D-Fructose 1-phosphate → ADP + D-Fructose 1,6-bisphosphate + H+  (cytosol)
   Genes: ((WP_013726229.1 or WP_013725123.1 or CBC4_RS04585) and CBC4_RS10170) or (CBC4_RS01850 or WP_029169705.1)

7. Fructose-Bisphosphate Aldolase, EC 4.1.2.13
   D-Fructose 1,6-bisphosphate ⇌ Dihydroxyacetone phosphate + Glyceraldehyde 3-phosphate  (cytosol)
   Genes: 929506.3.862_5.peg

8. Triose-Phosphate Isomerase, EC 5.3.1.1
   Dihydroxyacetone phosphate ⇌ Glyceraldehyde 3-phosphate  (cytosol)
   Genes: 929506.3.893_45.peg

9. Glyceraldehyde-3-Phosphate Dehydrogenase, EC 1.2.1.12, 1.2.1.59
   Glyceraldehyde 3-phosphate + NAD+ + phosphate ⇌ 3-Phospho-D-glyceroyl phosphate + H+ + NADH  (cytosol)
   Genes: 929506.3.886_11.peg

10. Diphosphoglyceromutase, EC 5.4.2.4
   3-Phospho-D-glyceroyl phosphate ⇌ 2,3-bisphosphonato-D-glycerate(5-) + H+  (cytosol)
   Genes: CBC4_RS09295 or CBC4_RS04985

11. Phosphoglycerate Kinase, EC 2.7.2.3
   3-Phospho-D-glycerate + ATP ⇌ 3-Phospho-D-glyceroyl phosphate + ADP  (cytosol)
   Genes: 929506.3.892_30.peg

12. Fructose-Bisphosphatase, EC 3.1.3.11
   D-Fructose 1,6-bisphosphate + H2O → D-Fructose 6-phosphate + phosphate  (cytosol)
   Genes: 929506.3.1008_9.peg or 929506.3.1158_10.peg

13. beta-D-Glucose 6-phosphate ketol-isomerase, EC 5.3.1.9
   beta-D-glucose 6-phosphate ⇌ D-Fructose 6-phosphate  (cytosol)
   Genes: WP_013726370.1 or CBC4_RS10995

14. Phosphofructokinase, EC 2.7.1.11
   ATP + D-Fructose 6-phosphate → ADP + D-Fructose 1,6-bisphosphate + H+  (cytosol)
   Genes: 929506.3.768_22.peg

15. Glucose-6-Phosphate Isomerase, EC 5.3.1.9
   D-Glucose 6-phosphate ⇌ D-Fructose 6-phosphate  (cytosol)
   Genes: 929506.3.2506_27.peg

16. fructose-1-phosphatase
   D-Fructose 1-phosphate + H2O → D-Fructose + phosphate  (cytosol)
   Genes: WP_013726523.1

17. aldose 1-epimerase (glucose), reversible, EC 5.1.3.3
   beta D-glucose ⇌ D-glucose  (cytosol)
   Genes: WP_013726228.1

18. Hexokinase (D-Glucose:ATP), EC 2.7.1.1, 2.7.1.2
   ATP + D-glucose → ADP + D-Glucose 6-phosphate + H+  (cytosol)
   Genes: CBC4_RS06435 or WP_013725493.1

19. alpha-D-Glucose 6-phosphate ketol-isomerase, EC 5.3.1.9
   D-Glucose 6-phosphate ⇌ beta-D-glucose 6-phosphate  (cytosol)
   Genes: WP_013726370.1 or CBC4_RS10995

20. Phosphoglucomutase, EC 5.4.2.2, 5.4.2.5, 5.4.2.8
   D-Glucose 1-phosphate ⇌ D-Glucose 6-phosphate  (cytosol)
   Genes: WP_019278418.1 or WP_013725200.1

21. glucose-1-phosphate adenylyltransferase, EC 2.7.7.27
   ATP + D-Glucose 1-phosphate + H+ → ADP alpha-D-glucoside(2-) + Diphosphate  (cytosol)
   Genes: (WP_013726616.1 or CBC4_RS12260) and CBC4_RS12265

22. ATPD-glucose 6-phosphotransferase, EC 2.7.1.1
   ATP + beta D-glucose → ADP + beta-D-glucose 6-phosphate + H+  (cytosol)
   Genes: CBC4_RS06435 or WP_013725493.1

23. Phosphofructokinase, EC 2.7.1.11
   ATP + D-Tagatose 6-phosphate → ADP + H+ + D-Tagatose 1,6-biphosphate  (cytosol)
   Genes: ((WP_013726229.1 or WP_013725123.1 or CBC4_RS04585) and CBC4_RS10170) or (CBC4_RS02310 or WP_013724660.1) or WP_013726470.1 or (CBC4_RS01850 or WP_029169705.1)

24. Phosphoglycerate Mutase, EC 5.4.2.1, 5.4.2.11, 5.4.2.12
   D-Glycerate 2-phosphate ⇌ 3-Phospho-D-glycerate  (cytosol)
   Genes: WP_013725596.1 or (WP_029169527.1 or CBC4_RS02930)